A KEGG organism pathway
Organism: Staphylococcus schleiferi 1360-13 (Prokaryotes > Bacteria > Bacilli > Staphylococcus)
Projected from a reference pathway through KEGG orthologs, so not all of it need apply to this organism.

## Interactions and regulation (reference wiring, genes placed by orthology)
  Key: -> activation, -| inhibition, => induced expression, =| repressed expression, --- binding, -+- dissociation, ..> indirect effect, -/- lost interaction, ... state change.
  LH95_02880 [moaD] --- LH95_02850 [moeB]
  LH95_02880 [moaD] -> LH95_02875 [MOCS2B]
  LH95_05655 [iscS]/LH95_05240 [iscS]/LH95_00840 [iscS] -> LH95_02850 [moeB]
  LH95_05655 [iscS]/LH95_05240 [iscS]/LH95_00840 [iscS] -> LH95_05245 [thiI]
  LH95_05245 [thiI] --- LH95_09875 [thiF]
  LH95_09885 [thiS] -> LH95_09875 [thiF]

## Genes
  LH95_05655: cysteine desulfurase [K04487; EC 2.8.1.7]
  LH95_05240: aminotransferase [K04487; EC 2.8.1.7]
  LH95_00840: cysteine desulfurase [K04487; EC 2.8.1.7]
  LH95_05660: thiouridylase [K00566; EC 2.8.1.13]
  LH95_02875: molybdopterin synthase subunit 2 [K03635; EC 2.8.1.12]
  LH95_02890: molybdenum cofactor biosynthesis protein A [K03639; EC 4.1.99.22]
  LH95_02880: molybdopterin synthase small subunit [K03636]
  LH95_02850: molybdopterin biosynthesis protein MoeB [K21029; EC 2.7.7.80]
  LH95_02860: molybdenum cofactor biosynthesis protein C [K03637; EC 4.6.1.17]
  LH95_02855: molybdenum cofactor biosynthesis protein B [K03638; EC 2.7.7.75]
  LH95_05245: thiamine biosynthesis protein ThiI [K03151; EC 2.8.1.4]
  LH95_09885: thiamine biosynthesis protein ThiS [K03154]
  LH95_09875: dinucleotide-utilizing protein [K03148; EC 2.7.7.73]

The pathway described above: Sulfur relay system - Staphylococcus schleiferi 1360-13
KEGG pathway ssch04122
Class: Genetic Information Processing > Folding, sorting and degradation
